blankName (saracardoso/Metabolic_Models): Vitamin A metabolism
Organism: Homo sapiens
6 reactions and 7 genes.

reaction | equation | compartment | EC | gene rule | PMID
Lecithin Retinol Acyltransferase | PC-LD pool + retinol → 2-lysolecithin pool + retinyl-ester | cytosol | - | LRAT | 14596594, 1503811, 15474300
Lecithin Retinol Acyltransferase (11-Cis) | 11-cis-retinol + PC-LD pool → 2-lysolecithin pool + retinyl-ester | cytosol | 1.14.14.1 | - | 1503811 Closed in the default model.
Lecithin Retinol Acyltransferase (9-Cis) | 9-cis-retinol + PC-LD pool → 2-lysolecithin pool + Fatty Acid 9-Cis-Retinol | cytosol | 5.4.99.7 | - | 1503811 Closed in the default model.
Retinol Dehydrogenase (9-Cis, NADPH) | 9-cis-retinol + NADP+ → 9-cis-retinal + H+ + NADPH | cytosol | 1.1.1.105 | RDH11 or RDH8 or RDH12 or RDH13 or SDR16C5 or RDH14 | 12226107, 12372410, 12435598, 1503811, 15258582, 15322982 Closed in the default model.
RE1906C | 9-cis-retinal + H+ + NADPH + O2 → 4-OH-retinal + H2O + NADP+ | cytosol | 2.5.1.18 | - | 9647871 Closed in the default model.
RE1905C | 11-cis-retinal + H+ + NADPH + O2 → 4-OH-9-cis-retinal + H2O + NADP+ | cytosol | 2.5.1.18 | - | 9647871 Closed in the default model.